Organism: Rattus norvegicus
Category: Metabolic

## Description
A triglyceride (TG, triacylglycerol, TAG, or triacylglyceride) is an ester derived from glycerol and three fatty acids. Triglycerides are the main constituents of body fat in humans and other animals, as well as vegetable fat. They are also present in the blood to enable the bidirectional transference of adipose fat and blood glucose from the liver, and are a major component of human skin oils (Wikipedia). De novo biosynthesis of triglycerides is also known as the phosphatidic acid pathway, and it is mainly associated with the liver and adipose tissue. All membrane-localized enzymes are coloured dark green in the image. First, dihydroxyacetone phosphate (or glycerone phosphate) from glycolysis is used by the cytosolic enzyme glycerol-3-phosphate dehydrogenase [NAD(+)] to synthesize sn-glycerol 3-phosphate. Second, the mitochondrial outer membrane enzyme glycerol-3-phosphate acyltransferase esterifies an acyl-group to the sn-1 position of sn-glycerol 3-phosphate to form 1-acyl-sn-glycerol 3-phosphate (lysophosphatidic acid or LPA). The next three steps are localized to the endoplasmic reticulum membrane. The enzyme 1-acyl-sn-glycerol-3-phosphate acyltransferase converts LPA into phosphatidic acid (1,2-diacyl-sn-glycerol 3-phosphate) by esterifying an acyl-group to the sn-2 position of the glycerol backbone. Next, magnesium-dependent phosphatidate phosphatase catalyzes the conversion of phosphatidic acid into diacylglycerol. Last, the enzyme diacylglycerol O-acyltransferase synthesizes triacylglycerol from diacylglycerol and a fatty acyl-CoA.

## Reactions
1. NADH + Dihydroxyacetone phosphate + Hydrogen Ion => NAD + Glycerol 3-phosphate; catalyst: Glycerol-3-phosphate dehydrogenase [NAD(+)], cytoplasmic (Gpd1l)
2. Nonadecanoyl-CoA + Glycerol 3-phosphate => Coenzyme A + LPA(19:0/0:0); catalyst: Glycerol-3-phosphate acyltransferase 2, mitochondrial (Gpat2)
3. Transport: LPA(19:0/0:0) [Mitochondrial Outer Membrane] => LPA(19:0/0:0) [Endoplasmic Reticulum Membrane]
4. Isoheneicosanoyl-CoA + LPA(19:0/0:0) => Coenzyme A + PA(19:0/i-21:0); catalyst: 1-acylglycerol-3-phosphate O-acyltransferase 1
5. Water + PA(19:0/i-21:0) => DG(19:0/i-21:0/0:0) + Phosphate; catalyst: Lipin 2
6. Isopentadecanoyl-CoA + DG(19:0/i-21:0/0:0) => Coenzyme A + TG(19:0/i-21:0/i-15:0); catalyst: Diacylglycerol O-acyltransferase (Dgat1)

## Linked pathways
Glycolysis via Dihydroxyacetone phosphate

## Proteins
Glycerol-3-phosphate dehydrogenase [NAD(+)] (Gpd1l, D3ZAP9); Glycerol-3-phosphate acyltransferase 2, mitochondrial (Gpat2, D3ZI76); 1-acylglycerol-3-phosphate O-acyltransferase 1; Lipin 2; Diacylglycerol O-acyltransferase 1 (Dgat1, Q9ERM3)

## Metabolites
Coenzyme A; DG(19:0/i-21:0/0:0); Dihydroxyacetone phosphate; Glycerol 3-phosphate; Hydrogen Ion; Isoheneicosanoyl-CoA; Isopentadecanoyl-CoA; LPA(19:0/0:0); NAD; NADH; Nonadecanoyl-CoA; PA(19:0/i-21:0); Phosphate; TG(19:0/i-21:0/i-15:0); Water

Pathway: De Novo Triacylglycerol Biosynthesis TG(19:0/i-21:0/i-15:0) (SMP0105331, PW106372)